TETRAHYDROBIOPTERIN METABOLISM in an organism or community that the file does not name
Subsystem of reduced_model_S2 (LewisLabUCSD/iCHO3K), a genome-scale metabolic model of an organism or community that the file does not name. It holds 16 reactions and 9 genes.

1. GTP cyclohydrolase I (GTPCI), EC 3.5.4.16
   h2o + gtp c10h12n5o14p3 => H+ + formate + 2-amino-4-hydroxy-6-(erythro-1,2,3-trihydroxypropyl)dihydropteridine triphosphate  (cytosol)
   Genes: Gch1

2. 6-pyruvoyltetrahydropterin synthase (PTHPS), EC 4.2.3.12
   2-amino-4-hydroxy-6-(erythro-1,2,3-trihydroxypropyl)dihydropteridine triphosphate => inorganic triphosphate + 6-pyruvoyl-5,6,7,8-tetrahydropterin  (cytosol)
   Genes: Pts

3. sepiapterin reductase (SPR), EC 1.1.1.153
   2 H+ + 2 NADPH + 6-pyruvoyl-5,6,7,8-tetrahydropterin => 2 NADP+ + tetrahydrobiopterin  (cytosol)
   Genes: Spr

4. NADPH:6,7-dihydropteridine oxidoreductase Folate biosynthesis EC:1.5.1.34 (r0398)
   H+ + NADPH + 6,7-dihydrobiopterin <=> NADP+ + tetrahydrobiopterin  (cytosol)
   Genes: Qdpr

5. L-Phenylalanine,tetrahydrobiopterin:oxygen oxidoreductase (4-hydroxylating) Phenylalanine, tyrosine and tryptophan biosynthesis EC:1.14.16.1 (r0399)
   o2 + l-phenylalanine + tetrahydrobiopterin => h2o + l-tyrosine + 6,7-dihydrobiopterin  (cytosol)
   Genes: Pah

6. 6,7-dihydropteridine reductase (DHPR), EC 1.5.1.34
   H+ + NADH + 6,7-dihydrobiopterin => NAD+ + tetrahydrobiopterin  (cytosol)
   Genes: Qdpr

7. L-Tryptophan, Tetrahydrobiopterin:Oxygen Oxidoreductase (5-Hydroxylating) (r0403)
   o2 + l-tryptophan + tetrahydrobiopterin => h2o + 6,7-dihydrobiopterin + 5-hydroxy-l-tryptophan  (cytosol)
   Genes: Tph1 or Tph2

8. 6-Lactoyl-5,6,7,8-tetrahydropterin:NADP+ 2-oxidoreductase (r0673), EC 1.1.1.153, 1.1.1.220
   H+ + NADPH + 6-pyruvoyl-5,6,7,8-tetrahydropterin => NADP+ + 6-lactoyl-5,6,7,8-tetrahydropterin  (cytosol)
   Genes: Spr

9. L-Tryptophan,tetrahydrobiopterin:oxygen oxidoreductase (5-hydroxylating) Tryptophan metabolism EC:1.14.16.4 (r0402), EC 1.1.1.153
   H+ + NADPH + 6-lactoyl-5,6,7,8-tetrahydropterin => NADP+ + tetrahydrobiopterin  (cytosol)
   Genes: Spr

10. 2-Amino-4-hydroxy-6-(erythro-1,2,3-trihydroxypropyl) dihydropteridine triphosphate 7,8-8,9-dihydrolase Folate biosynthesis EC:3.5.4.16 (r0708)
   4 H+ + h2o + 2-amino-4-hydroxy-6-(erythro-1,2,3-trihydroxypropyl)dihydropteridine triphosphate <=> 2,5-diamino-6-(5-triphosphoryl-3,4-trihydroxy-2-oxopentyl)- amino-4-oxopyrimidine  (cytosol)
   Genes: Gch1

11. 2,5-diaminopyrimidine nucleoside triphosphate mutase EC:3.5.4.16 (r0777)
   2,5-diaminopyrimidine nucleoside triphosphate <=> 2,5-diamino-6-(5-triphosphoryl-3,4-trihydroxy-2-oxopentyl)- amino-4-oxopyrimidine  (cytosol)
   Genes: Gch1

12. GTP cyclohydrolase I, nuclear (GTPCIn), EC 3.5.4.16
   h2o + gtp c10h12n5o14p3 => H+ + formate + 7,8-dihydroneopterin 3'-triphosphate(4-)  (nucleus)
   Genes: Gch1

13. 6-pyruvoyltetrahydropterin synthase, nuclear (PTHPSn), EC 4.2.3.12
   7,8-dihydroneopterin 3'-triphosphate(4-) => triphosphate(4-) + 6-pyruvoyl-5,6,7,8-tetrahydropterin  (nucleus)
   Genes: Pts

14. sepiapterin reductase, nuclear (SPRn), EC 1.1.1.153
   2 H+ + 2 nadph(-4) + 6-pyruvoyl-5,6,7,8-tetrahydropterin => 2 nadp(-3) + tetrahydrobiopterin  (nucleus)
   Genes: Spr

15. RE0830 (RE0830C)
   tetrahydrobiopterin-4a-carbinolamine <=> h2o + 7,8-dihydrobiopterin  (cytosol)
   Genes: Pcbd1 or Pcbd2

16. GTP 7,8-8,9-dihydrolase (r0120), EC 3.5.4.16
   4 H+ + h2o + gtp c10h12n5o14p3 => formamidopyrimidine nucleoside triphosphate  (cytosol)
   Genes: Gch1

Genes: Qdpr, Gch1, Pts, Pah, Tph1, Tph2, Pcbd1, Pcbd2, Spr